One subsystem of AGORA2 Sarcina nov ERR1204026, a genome-scale metabolic model of Sarcina nov ERR1204026, version 2.01: 9 reactions and 11 genes.

- 5-amino-1-(5-phospho-D-ribosyl)imidazole + Water -> 4-Amino-5-hydroxymethyl-2-methylpyrimidine + glycolaldehyde + 0.5 O2 + hydrogenphosphate in the cytosol. 4-amino-5-hydroxymethyl-2-methylpyrimidine synthetase, encoded by ERR1204026.contigs.RAST.CDS.2161. MetaNetX MNXR80464.
- 4-Amino-5-hydroxymethyl-2-methylpyrimidine + ATP -> 4-Amino-2-methyl-5-phosphomethylpyrimidine + ADP + proton in the cytosol. hydroxymethylpyrimidine kinase (ATP) (EC 2.7.1.49), encoded by ERR1204026.contigs.RAST.CDS.1462. MetaNetX MNXR2985.
- 4-Amino-2-methyl-5-phosphomethylpyrimidine + ATP -> 2-Methyl-4-amino-5-hydroxymethylpyrimidine diphosphate + ADP in the cytosol. phosphomethylpyrimidine kinase (EC 2.7.4.7), encoded by ERR1204026.contigs.RAST.CDS.1462. MetaNetX MNXR69768.
- 2-Methyl-4-amino-5-hydroxymethylpyrimidine diphosphate + 4-Methyl-5-(2-phosphoethyl)-thiazole + proton -> Diphosphate + Thiamin monophosphate in the cytosol. thiamine-phosphate diphosphorylase (EC 2.5.1.3), encoded by ERR1204026.contigs.RAST.CDS.1464. MetaNetX MNXR55960.
- 5-amino-1-(5-phospho-D-ribosyl)imidazole + Water + Nicotinamide adenine dinucleotide -> 4-Amino-2-methyl-5-phosphomethylpyrimidine + 2 Formate + 3 proton + Nicotinamide adenine dinucleotide - reduced in the cytosol. 4-amino-2-methyl-5-phosphomethylpyrimidine synthetase, no gene assigned. MetaNetX MNXR68362.
- ATP + L-cysteine + 1-deoxy-D-xylulose 5-phosphate + L-tyrosine -> 4-Hydroxy-benzyl alcohol + 4-Methyl-5-(2-phosphoethyl)-thiazole + L-alanine + AMP + Carbon dioxide + Water + proton + Diphosphate in the cytosol. thiazole phosphate synthesis, encoded by (ERR1204026.contigs.RAST.CDS.144 or ERR1204026.contigs.RAST.CDS.1933 or ERR1204026.contigs.RAST.CDS.1280) and unknown genes and ERR1204026.contigs.RAST.CDS.1125 and ERR1204026.contigs.RAST.CDS.1124. MetaNetX MNXR69971.
- ATP + Thiamin -> AMP + proton + Thiamine diphosphate in the cytosol. Thiamin Pyrophosphokinase (Ec 2.7.6.2), encoded by ERR1204026.contigs.RAST.CDS.1983. KEGG R00619; MetaNetX MNXR104886.
- Water + Thiamin -> 4-Amino-5-hydroxymethyl-2-methylpyrimidine + 4-Methyl-5-(2-hydroxyethyl)-thiazole + proton in the cytosol. thiaminase (EC 3.5.99.2), encoded by ERR1204026.contigs.RAST.CDS.742. MetaNetX MNXR5106.
- 4-Methyl-5-(2-hydroxyethyl)-thiazole + ATP -> 4-Methyl-5-(2-phosphoethyl)-thiazole + ADP + proton in the cytosol. hydroxyethylthiazole kinase (EC 2.7.1.50), encoded by ERR1204026.contigs.RAST.CDS.1463. MetaNetX MNXR2946.

Subsystem: Thiamine metabolism